1382922.3 (emmamglass/PATHGENN): Taurine and hypotaurine metabolism
Organism: Helicobacter pylori oki128
3 reactions and 3 genes.
The model file names no subsystems; reactions are grouped by the subsystem or pathway that their identifiers have in BiGG, VMH, KEGG or MetaCyc, so a group may be only a fragment of its pathway.
The model names genes by KEGG entries, such as hpyd:HPOKI128_04340. These are probably homologs, not this organism's own genes.

- Phosphate + Acetyl-CoA <-> CoA + Acetylphosphate in the cytosol. Acetyl-Coa:Phosphate Acetyltransferase (EC 2.3.1.8), encoded by hpyd:HPOKI128_04340.
- ATP + Acetate <-> ADP + Acetylphosphate in the cytosol. Acetate Kinase (Ec:2.7.2.1) (EC 2.7.2.15), encoded by hpyd:HPOKI128_04335.
- Taurine + (5-L-Glutamyl)-peptide <-> 5-Glutamyl-taurine + Peptide in the cytosol. (5-L-Glutamyl)-Peptide:Taurine 5-Glutamyltransferase (EC 2.3.2.2), encoded by hpf:HPF30_0271.

Genes: hpyd:HPOKI128_04340, hpf:HPF30_0271, hpyd:HPOKI128_04335